One subsystem of Pseudomonas_aeruginosa_M55212_SEED_model (liaochen1988/Source_code_for_Pseudomonas_Metabolomics_Paper), a genome-scale metabolic model of Pseudomonas aeruginosa: 22 reactions and 36 genes.
The model file names no subsystems; reactions are grouped by the subsystem or pathway that their identifiers have in BiGG, VMH, KEGG or MetaCyc, so a group may be only a fragment of its pathway.

1. ATP oxaloacetate carboxy lyase transphosphorylatingphosphoenolpyruvate forming, EC 4.1.1.49
   ATP + Oxaloacetate → ADP + CO2 + Phosphoenolpyruvate  (cytosol_0)
   Genes: fig|287.6624.peg.6621 or fig|287.6624.peg.5159

2. ITP oxaloacetate carboxy lyase adding ITP phosphoenolpyruvate forming, EC 4.1.1.32
   Oxaloacetate + ITP ⇌ CO2 + Phosphoenolpyruvate + IDP  (cytosol_0)
   Genes: fig|287.6624.peg.6786

3. ATP pyruvate 2 O phosphotransferase, EC 2.7.1.40
   ATP + Pyruvate ⇌ ADP + Phosphoenolpyruvate + H+  (cytosol_0)
   Genes: fig|287.6624.peg.4157 or fig|287.6624.peg.3213

4. 2 phospho D glycerate hydro lyase phosphoenolpyruvate forming, EC 4.2.1.11
   2-Phospho-D-glycerate ⇌ H2O + Phosphoenolpyruvate  (cytosol_0)
   Genes: fig|287.6624.peg.1475

5. GTP oxaloacetate carboxy lyase adding GTPphosphoenolpyruvate forming, EC 4.1.1.32
   Oxaloacetate + GTP → CO2 + GDP + Phosphoenolpyruvate  (cytosol_0)
   Genes: fig|287.6624.peg.6786

6. (S)-Lactate:NAD+ oxidoreductase, EC 1.1.1.27
   NAD + L-Lactate ⇌ NADH + Pyruvate + H+  (cytosol_0)
   Genes: (fig|287.6624.peg.6065 or fig|287.6624.peg.5263) or (fig|287.6624.peg.6065 or fig|287.6624.peg.5263)

7. pyruvate thiamin diphosphate acetaldehydetransferase decarboxylating, EC 1.2.4.1, 2.2.1.6, 4.1.1.1
   Pyruvate + TPP + H+ → CO2 + 2-Hydroxyethyl-ThPP  (cytosol_0)
   Genes: (fig|287.6624.peg.5985 and fig|287.6624.peg.5984) or fig|287.6624.peg.6318

8. 2-(alpha-Hydroxyethyl)thiamine diphosphate:lipoamide, EC 1.2.4.1
   Lipoamide + 2-Hydroxyethyl-ThPP ⇌ TPP + S-Acetyldihydrolipoamide  (cytosol_0)
   Genes: fig|287.6624.peg.6318

9. acetyl-CoA:enzyme N6-(dihydrolipoyl)lysine S-acetyltransferase, EC 2.3.1.12
   Acetyl-CoA + Dihydrolipoamide ⇌ CoA + S-Acetyldihydrolipoamide  (cytosol_0)
   Genes: fig|287.6624.peg.6320 or fig|287.6624.peg.840

10. 2-Phospho-D-glycerate 2,3-phosphomutase, EC 5.4.2.1, 5.4.2.11, 5.4.2.12
   2-Phospho-D-glycerate ⇌ 3-Phosphoglycerate  (cytosol_0)
   Genes: fig|287.6624.peg.6490

11. ATP:3-phospho-D-glycerate 1-phosphotransferase, EC 2.7.2.3
   ATP + 3-Phosphoglycerate ⇌ ADP + 1,3-Bisphospho-D-glycerate  (cytosol_0)
   Genes: fig|287.6624.peg.595

12. D-Glyceraldehyde-3-phosphate:NAD+ oxidoreductase(phosphorylating), EC 1.2.1.12, 1.2.1.59
   NAD + Phosphate + Glyceraldehyde3-phosphate ⇌ NADH + H+ + 1,3-Bisphospho-D-glycerate  (cytosol_0)
   Genes: fig|287.6624.peg.1982

13. 3 phospho D glycerate 1 2 phosphomutase, EC 5.4.2.1, 5.4.2.4
   H+ + 1,3-Bisphospho-D-glycerate ⇌ DPG  (cytosol_0)
   Genes: fig|287.6624.peg.2298 or fig|287.6624.peg.6788

14. D-Glyceraldehyde-3-phosphate:NADP+ oxidoreductase(phosphorylating), EC 1.2.1.13, 1.2.1.59
   NADPH + H+ + 1,3-Bisphospho-D-glycerate → NADP + Phosphate + Glyceraldehyde3-phosphate  (cytosol_0)
   Genes: fig|287.6624.peg.290

15. D glyceraldehyde 3 phosphate aldose ketose isomerase, EC 5.3.1.1
   Glyceraldehyde3-phosphate ⇌ Glycerone-phosphate  (cytosol_0)
   Genes: fig|287.6624.peg.6042

16. Ethanol:NAD+ oxidoreductase, EC 1.1.1.1, 1.1.1.71
   NAD + Ethanol ⇌ NADH + H+ + Acetaldehyde  (cytosol_0)
   Genes: (fig|287.6624.peg.4768 or fig|287.6624.peg.3896 or fig|287.6624.peg.6893 or fig|287.6624.peg.6615 or fig|287.6624.peg.5150) or (fig|287.6624.peg.4768 or fig|287.6624.peg.3896 or fig|287.6624.peg.6893 or fig|287.6624.peg.6615 or fig|287.6624.peg.5150)

17. Acetaldehyde:NAD+ oxidoreductase, EC 1.2.1.3, 1.2.1.5
   H2O + NAD + Acetaldehyde → NADH + Acetate + 2 H+  (cytosol_0)
   Genes: fig|287.6624.peg.6777 or fig|287.6624.peg.1044 or fig|287.6624.peg.4761 or fig|287.6624.peg.397 or fig|287.6624.peg.801 or fig|287.6624.peg.4910 or fig|287.6624.peg.243

18. alpha-D-Glucose 1-phosphate 1,6-phosphomutase, EC 5.4.2.2, 5.4.2.5
   Glucose-1-phosphate ⇌ D-glucose-6-phosphate  (cytosol_0)
   Genes: fig|287.6624.peg.6788

19. alpha-D-Glucose 6-phosphate ketol-isomerase, EC 5.1.3.15, 5.3.1.9
   D-glucose-6-phosphate ⇌ beta-D-Glucose 6-phosphate  (cytosol_0)
   Genes: fig|287.6624.peg.6025

20. beta-D-Glucose 6-phosphate ketol-isomerase, EC 5.3.1.9
   beta-D-Glucose 6-phosphate ⇌ D-fructose-6-phosphate  (cytosol_0)
   Genes: fig|287.6624.peg.6025

21. ATP beta D glucose 6 phosphotransferase, EC 2.7.1.1, 2.7.1.2
   ATP + beta-D-Glucose ⇌ ADP + H+ + beta-D-Glucose 6-phosphate  (cytosol_0)
   Genes: fig|287.6624.peg.1984

22. D glucose 1 epimerase, EC 5.1.3.3
   D-Glucose ⇌ beta-D-Glucose  (cytosol_0)
   Genes: fig|287.6624.peg.1992 or fig|287.6624.peg.6887

Genes: fig|287.6624.peg.6621, fig|287.6624.peg.5159, fig|287.6624.peg.6318, fig|287.6624.peg.6786, fig|287.6624.peg.4157, fig|287.6624.peg.3213, fig|287.6624.peg.1982, fig|287.6624.peg.6777, fig|287.6624.peg.1044, fig|287.6624.peg.4761, fig|287.6624.peg.397, fig|287.6624.peg.801, fig|287.6624.peg.4910, fig|287.6624.peg.243, fig|287.6624.peg.6025, fig|287.6624.peg.6065, fig|287.6624.peg.5263, fig|287.6624.peg.6042, fig|287.6624.peg.6320, fig|287.6624.peg.840, fig|287.6624.peg.1984, fig|287.6624.peg.595, fig|287.6624.peg.6490, fig|287.6624.peg.4768, fig|287.6624.peg.3896, fig|287.6624.peg.6893, fig|287.6624.peg.6615, fig|287.6624.peg.5150, fig|287.6624.peg.5985, fig|287.6624.peg.5984, fig|287.6624.peg.1475, fig|287.6624.peg.2298, fig|287.6624.peg.6788, fig|287.6624.peg.290, fig|287.6624.peg.1992, fig|287.6624.peg.6887

Subsystem: Glycolysis / Gluconeogenesis